Biosynthesis of cofactors - Mycobacterium tuberculosis H37Rv (part 1 of 2)
KEGG pathway mtu01240
Organism: Mycobacterium tuberculosis H37Rv (Prokaryotes > Bacteria > Actinomycetota > Mycobacterium)
Projected from a reference pathway through KEGG orthologs, so not all of it need apply to this organism.
Class: Pathway map

Cobalamin biosynthesis, cobyrinate a,c-diamide => cobalamin (module M00122, complete in this genome)
(1) Cob(II)yrinate a,c diamide => Adenosyl cobyrinate a,c diamide. 2 ATP + 2 Cob(II)yrinate a,c diamide + [Reduced NADPH---hemoprotein reductase] <=> 2 Triphosphate + 2 Adenosyl cobyrinate a,c diamide + [Oxidized NADPH---hemoprotein reductase] (R12184, EC 2.5.1.17). Catalysed by cob(I)alamin adenosyltransferase: Rv1314c; cob(I)alamin adenosyltransferase: cobO (Rv2849c).
(2) Adenosyl cobyrinate a,c diamide => Adenosyl cobyrinate hexaamide. Adenosyl cobyrinate a,c diamide + 4 L-Glutamine + 4 ATP + 4 H2O <=> Adenosyl cobyrinate hexaamide + 4 L-Glutamate + 4 Orthophosphate + 4 ADP (R05225, EC 6.3.5.10). Catalysed by adenosylcobyric acid synthase: cobQ1 (Rv0255c).
(3) Adenosyl cobyrinate hexaamide => Adenosyl cobinamide. ATP + Adenosyl cobyrinate hexaamide + (R)-1-Aminopropan-2-ol <=> ADP + Orthophosphate + Adenosyl cobinamide (R07302, EC 6.3.1.10). Catalysed by adenosylcobinamide-phosphate synthase: cobD (Rv2236c).
(4) Adenosyl cobinamide => Adenosyl cobinamide phosphate. Adenosyl cobinamide + ATP <=> Adenosyl cobinamide phosphate + ADP (R05221, EC 2.7.1.156). Catalysed by adenosylcobinamide kinase / adenosylcobinamide-phosphate guanylyltransferase: cobU (Rv0254c). Alternatively: Adenosyl cobinamide + GTP <=> Adenosyl cobinamide phosphate + GDP (R06558, EC 2.7.1.156). Catalysed by adenosylcobinamide kinase / adenosylcobinamide-phosphate guanylyltransferase: cobU.
- Alternative to steps 3-4: Adenosyl cobyrinate hexaamide => Adenosyl cobinamide phosphate. Adenosyl cobyrinate hexaamide + D-1-Aminopropan-2-ol O-phosphate + ATP <=> Adenosyl cobinamide phosphate + ADP + Orthophosphate (R06529, EC 6.3.1.10). Catalysed by adenosylcobinamide-phosphate synthase: cobD.
(5) Adenosyl cobinamide phosphate => Adenosine-GDP-cobinamide. Adenosyl cobinamide phosphate + GTP <=> Adenosine-GDP-cobinamide + Diphosphate (R05222, EC 2.7.7.62). Catalysed by adenosylcobinamide kinase / adenosylcobinamide-phosphate guanylyltransferase: cobU.
(6) New starting compound: Dimethylbenzimidazole => N1-(5-Phospho-alpha-D-ribosyl)-5,6-dimethylbenzimidazole. Nicotinate D-ribonucleotide + Dimethylbenzimidazole <=> Nicotinate + N1-(5-Phospho-alpha-D-ribosyl)-5,6-dimethylbenzimidazole + H+ (R04148, EC 2.4.2.21). Catalysed by nicotinate-nucleotide--dimethylbenzimidazole phosphoribosyltransferase: cobT (Rv2207).
(7) N1-(5-Phospho-alpha-D-ribosyl)-5,6-dimethylbenzimidazole => alpha-Ribazole. N1-(5-Phospho-alpha-D-ribosyl)-5,6-dimethylbenzimidazole + H2O <=> alpha-Ribazole + Orthophosphate (R04594, EC 3.1.3.73). Catalysed by ribonuclease H / adenosylcobalamin/alpha-ribazole phosphatase: Rv2228c.
(8) Adenosine-GDP-cobinamide + alpha-Ribazole => Cobamide coenzyme. Cobamide coenzyme + GMP <=> Adenosine-GDP-cobinamide + alpha-Ribazole (R05223, EC 2.7.8.26). Catalysed by adenosylcobinamide-GDP ribazoletransferase: cobS (Rv2208).

Heme biosynthesis, bacteria, glutamyl-tRNA => coproporphyrin III => heme (module M00926, complete in this genome)
(1) L-Glutamyl-tRNA(Glu) => (S)-4-Amino-5-oxopentanoate. L-Glutamyl-tRNA(Glu) + NADPH + H+ <=> (S)-4-Amino-5-oxopentanoate + tRNA(Glu) + NADP+ (R04109, EC 1.2.1.70). Catalysed by glutamyl-tRNA reductase: hemA (Rv0509).
(2) (S)-4-Amino-5-oxopentanoate => 5-Aminolevulinate. 5-Aminolevulinate <=> (S)-4-Amino-5-oxopentanoate (R02272, EC 5.4.3.8). Catalysed by glutamate-1-semialdehyde 2,1-aminomutase: hemL (Rv0524).
(3) 5-Aminolevulinate => Porphobilinogen. 2 5-Aminolevulinate <=> Porphobilinogen + 2 H2O (R00036, EC 4.2.1.24). Catalysed by porphobilinogen synthase: hemB (Rv0512).
(4) Porphobilinogen => Hydroxymethylbilane. 4 Porphobilinogen + H2O <=> Hydroxymethylbilane + 4 Ammonia (R00084, EC 2.5.1.61). Catalysed by hydroxymethylbilane synthase: hemC (Rv0510).
(5) Hydroxymethylbilane => Uroporphyrinogen III. Hydroxymethylbilane <=> Uroporphyrinogen III + H2O (R03165, EC 4.2.1.75). Catalysed by uroporphyrinogen-III synthase: Rv0260c; uroporphyrinogen III methyltransferase / synthase: hemD (Rv0511).
(6) Uroporphyrinogen III => Coproporphyrinogen III. Uroporphyrinogen III <=> Coproporphyrinogen III + 4 CO2 (R03197, EC 4.1.1.37). Catalysed by uroporphyrinogen decarboxylase: hemE (Rv2678c).
(7) Coproporphyrinogen III => Coproporphyrin III. Coproporphyrinogen III + 3 Oxygen <=> Coproporphyrin III + 3 Hydrogen peroxide (R04178, EC 1.3.3.15). Catalysed by protoporphyrinogen/coproporphyrinogen III oxidase: hemY (Rv2677c).
(8) Coproporphyrin III => Fe-coproporphyrin III. Fe-coproporphyrin III + 2 H+ <=> Coproporphyrin III + Fe2+ (R11329, EC 4.99.1.9). Catalysed by protoporphyrin/coproporphyrin ferrochelatase: hemZ (Rv1485).
(9) Fe-coproporphyrin III => Heme. Fe-coproporphyrin III + 2 Hydrogen peroxide <=> Heme + 2 CO2 + 4 H2O (R11522, EC 1.3.98.5). Catalysed by hydrogen peroxide-dependent heme synthase: Rv2676c.

Siroheme biosynthesis, glutamyl-tRNA => siroheme (module M00846, complete in this genome)
(1) L-Glutamyl-tRNA(Glu) => (S)-4-Amino-5-oxopentanoate. Reaction R04109 (hemA), as in step 1 of module M00926.
(2) (S)-4-Amino-5-oxopentanoate => 5-Aminolevulinate. Reaction R02272 (hemL), as in step 2 of module M00926.
(3) 5-Aminolevulinate => Porphobilinogen. Reaction R00036 (hemB), as in step 3 of module M00926.
(4) Porphobilinogen => Hydroxymethylbilane. Reaction R00084 (hemC), as in step 4 of module M00926.
(5) Hydroxymethylbilane => Uroporphyrinogen III. Reaction R03165 (Rv0260c, hemD), as in step 5 of module M00926.
(6) Uroporphyrinogen III => Precorrin 2. 2 S-Adenosyl-L-methionine + Uroporphyrinogen III <=> 2 S-Adenosyl-L-homocysteine + Precorrin 2 (R03194, EC 2.1.1.107). Catalysed by uroporphyrin-III C-methyltransferase / precorrin-2 dehydrogenase / sirohydrochlorin ferrochelatase: cysG (Rv2847c); uroporphyrinogen III methyltransferase / synthase: hemD.
(7) Precorrin 2 => Sirohydrochlorin. Precorrin 2 + NAD+ <=> Sirohydrochlorin + NADH + H+ (R03947, EC 1.3.1.76). Catalysed by uroporphyrin-III C-methyltransferase / precorrin-2 dehydrogenase / sirohydrochlorin ferrochelatase: cysG.
(8) Sirohydrochlorin => Siroheme. Siroheme + 2 H+ <=> Fe2+ + Sirohydrochlorin (R02864, EC 4.99.1.4). Catalysed by uroporphyrin-III C-methyltransferase / precorrin-2 dehydrogenase / sirohydrochlorin ferrochelatase: cysG.

Pyrimidine ribonucleotide biosynthesis, UMP => UDP/UTP,CDP/CTP (module M00052, complete in this genome)
(1) UMP <=> UDP. ATP + UMP <=> ADP + UDP (R00158, EC 2.7.4.22). Catalysed by uridylate kinase: pyrH (Rv2883c).
(2) UDP <=> UTP. ATP + UDP <=> ADP + UTP (R00156, EC 2.7.4.6). Catalysed by nucleoside-diphosphate kinase: ndkA (Rv2445c).
(3) UTP => CTP. ATP + UTP + Ammonia <=> ADP + Orthophosphate + CTP (R00571, EC 6.3.4.2). Catalysed by CTP synthase: pyrG (Rv1699). Alternatively: ATP + UTP + L-Glutamine + H2O <=> ADP + Orthophosphate + CTP + L-Glutamate (R00573, EC 6.3.4.2). Catalysed by CTP synthase: pyrG.
(4) CTP <=> CDP. ATP + CDP <=> ADP + CTP (R00570, EC 2.7.4.6). Catalysed by nucleoside-diphosphate kinase: ndkA.

NAD biosynthesis, aspartate => quinolinate => NAD (module M00115, complete in this genome)
(1) L-Aspartate => Iminoaspartate. L-Aspartate + Oxygen <=> Iminoaspartate + Hydrogen peroxide (R00481, EC 1.4.3.16). Catalysed by L-aspartate oxidase: nadB (Rv1595).
(2) Iminoaspartate => Quinolinate. Quinolinate + 2 H2O + Orthophosphate <=> Iminoaspartate + Glycerone phosphate (R04292, EC 2.5.1.72). Catalysed by quinolinate synthase: nadA (Rv1594).
(3) Quinolinate => Nicotinate D-ribonucleotide. Nicotinate D-ribonucleotide + Diphosphate + CO2 <=> Quinolinate + 5-Phospho-alpha-D-ribose 1-diphosphate (R03348, EC 2.4.2.19). Catalysed by nicotinate-nucleotide pyrophosphorylase (carboxylating): nadC (Rv1596).
(4) Nicotinate D-ribonucleotide => Deamino-NAD+. ATP + Nicotinate D-ribonucleotide <=> Diphosphate + Deamino-NAD+ (R03005, EC 2.7.7.18). Catalysed by nicotinate-nucleotide adenylyltransferase: nadD (Rv2421c).
(5) Deamino-NAD+ => NAD+. ATP + Deamino-NAD+ + L-Glutamine + H2O <=> AMP + Diphosphate + NAD+ + L-Glutamate (R00257, EC 6.3.5.1). Catalysed by NAD+ synthase (glutamine-hydrolysing): nadE (Rv2438c).

Pantothenate biosynthesis, valine/L-aspartate => pantothenate (module M00119, complete in this genome)
(1) L-Valine <=> 3-Methyl-2-oxobutanoic acid. L-Valine + 2-Oxoglutarate <=> 3-Methyl-2-oxobutanoic acid + L-Glutamate (R01214, EC 2.6.1.42). Catalysed by branched-chain amino acid aminotransferase: ilvE (Rv2210c).
(2) 3-Methyl-2-oxobutanoic acid => 2-Dehydropantoate. 5,10-Methylenetetrahydrofolate + 3-Methyl-2-oxobutanoic acid + H2O <=> Tetrahydrofolate + 2-Dehydropantoate (R01226, EC 2.1.2.11). Catalysed by 3-methyl-2-oxobutanoate hydroxymethyltransferase: panB (Rv2225).
(3) 2-Dehydropantoate => (R)-Pantoate. (R)-Pantoate + NADP+ <=> 2-Dehydropantoate + NADPH + H+ (R02472, EC 1.1.1.169). Catalysed by 2-dehydropantoate 2-reductase: Rv2573.
(4) New starting compound: L-Aspartate => beta-Alanine. L-Aspartate <=> beta-Alanine + CO2 (R00489, EC 4.1.1.11). Catalysed by aspartate 1-decarboxylase: panD (Rv3601c).
(5) (R)-Pantoate + beta-Alanine => Pantothenate. ATP + (R)-Pantoate + beta-Alanine <=> AMP + Diphosphate + Pantothenate (R02473, EC 6.3.2.1). Catalysed by pantoate--beta-alanine ligase: panC (Rv3602c).

Coenzyme A biosynthesis, pantothenate => CoA (module M00120, complete in this genome)
(1) Pantothenate => D-4'-Phosphopantothenate. ATP + Pantothenate <=> ADP + D-4'-Phosphopantothenate (R03018, EC 2.7.1.33). Catalysed by type I pantothenate kinase: coaA (Rv1092c); type III pantothenate kinase: Rv3600c.
(2) D-4'-Phosphopantothenate => (R)-4'-Phosphopantothenoyl-L-cysteine. CTP + D-4'-Phosphopantothenate + L-Cysteine <=> CMP + Diphosphate + (R)-4'-Phosphopantothenoyl-L-cysteine (R04231, EC 6.3.2.5). Catalysed by phosphopantothenoylcysteine decarboxylase / phosphopantothenate---cysteine ligase: dfp (Rv1391).
(3) (R)-4'-Phosphopantothenoyl-L-cysteine => Pantetheine 4'-phosphate. (R)-4'-Phosphopantothenoyl-L-cysteine <=> Pantetheine 4'-phosphate + CO2 (R03269, EC 4.1.1.36). Catalysed by phosphopantothenoylcysteine decarboxylase / phosphopantothenate---cysteine ligase: dfp.
(4) Pantetheine 4'-phosphate => Dephospho-CoA. ATP + Pantetheine 4'-phosphate <=> Diphosphate + Dephospho-CoA (R03035, EC 2.7.7.3). Catalysed by pantetheine-phosphate adenylyltransferase: kdtB (Rv2965c).
(5) Dephospho-CoA => CoA. ATP + Dephospho-CoA <=> ADP + CoA (R00130, EC 2.7.1.24). Catalysed by dephospho-CoA kinase: coaE (Rv1631).

Biotin biosynthesis, pimeloyl-ACP/CoA => biotin (module M00123, complete in this genome)
(1) Pimeloyl-[acyl-carrier protein] => 8-Amino-7-oxononanoate. Pimeloyl-[acyl-carrier protein] + L-Alanine <=> 8-Amino-7-oxononanoate + Acyl-carrier protein + CO2 (R10124, EC 2.3.1.47). Catalysed by 8-amino-7-oxononanoate synthase: bioF2 (Rv0032), bioF1 (Rv1569).
(2) New starting compound: Pimeloyl-CoA => 8-Amino-7-oxononanoate. Pimeloyl-CoA + L-Alanine <=> 8-Amino-7-oxononanoate + CoA + CO2 (R03210, EC 2.3.1.47). Catalysed by 8-amino-7-oxononanoate synthase: bioF2, bioF1.
(3) 8-Amino-7-oxononanoate => 7,8-Diaminononanoate. S-Adenosyl-L-methionine + 8-Amino-7-oxononanoate <=> S-Adenosyl-4-methylthio-2-oxobutanoate + 7,8-Diaminononanoate (R03231, EC 2.6.1.62). Catalysed by adenosylmethionine---8-amino-7-oxononanoate aminotransferase: bioA (Rv1568).
(4) 7,8-Diaminononanoate => Dethiobiotin. ATP + 7,8-Diaminononanoate + CO2 <=> ADP + Orthophosphate + Dethiobiotin (R03182, EC 6.3.3.3). Catalysed by dethiobiotin synthetase: bioD (Rv1570).
(5) Dethiobiotin => Biotin. Dethiobiotin + Sulfur donor + 2 S-Adenosyl-L-methionine + 2 e- + 2 H+ <=> Biotin + 2 L-Methionine + 2 5'-Deoxyadenosine (R01078, EC 2.8.1.6). Catalysed by biotin synthase: bioB (Rv1589).

Adenine ribonucleotide biosynthesis, IMP => ADP,ATP (module M00049, complete in this genome)
(1) IMP => N6-(1,2-Dicarboxyethyl)-AMP. GTP + IMP + L-Aspartate <=> GDP + Orthophosphate + N6-(1,2-Dicarboxyethyl)-AMP (R01135, EC 6.3.4.4). Catalysed by adenylosuccinate synthase: purA (Rv0357c).
(2) N6-(1,2-Dicarboxyethyl)-AMP => AMP. N6-(1,2-Dicarboxyethyl)-AMP <=> Fumarate + AMP (R01083, EC 4.3.2.2). Catalysed by adenylosuccinate lyase: purB (Rv0777).
(3) AMP => ADP. ATP + AMP <=> 2 ADP (R00127, EC 2.7.4.3). Catalysed by adenylate kinase: adk (Rv0733).
(4) ADP => ATP. ATP + NDP <=> ADP + Nucleoside triphosphate (R00331, EC 2.7.4.6). Catalysed by nucleoside-diphosphate kinase: ndkA.

Lipoic acid biosynthesis, plants and bacteria, octanoyl-ACP => dihydrolipoyl-E2/H (module M00881, complete in this genome)
(1) Octanoyl-[acp] => [Lipoyl-carrier protein E2]-N6-octanoyl-L-lysine. Octanoyl-[acp] + Lipoyl-carrier protein E2 <=> [Lipoyl-carrier protein E2]-N6-octanoyl-L-lysine + Acyl-carrier protein (R12427, EC 2.3.1.181). Catalysed by lipoyl(octanoyl) transferase: lipB (Rv2217).
(2) [Lipoyl-carrier protein E2]-N6-octanoyl-L-lysine => Enzyme N6-(dihydrolipoyl)lysine. [Lipoyl-carrier protein E2]-N6-octanoyl-L-lysine + [Fe-S] cluster scaffold protein carrying a [4Fe-4S]2+ cluster + 2 S-Adenosyl-L-methionine + 2 Reduced [2Fe-2S] ferredoxin + 8 H+ <=> Enzyme N6-(dihydrolipoyl)lysine + [Fe-S] cluster scaffold protein + 2 Hydrogen sulfide + 4 Fe2+ + 2 L-Methionine + 2 5'-Deoxyadenosine + 2 Oxidized [2Fe-2S] ferredoxin (R12423, EC 2.8.1.8). Catalysed by lipoyl synthase: lipA (Rv2218).
(3) From the substrate of step 1: Octanoyl-[acp] => [Glycine cleavage system H]-N6-octanoyl-L-lysine. Octanoyl-[acp] + Glycine cleavage system H <=> [Glycine cleavage system H]-N6-octanoyl-L-lysine + Acyl-carrier protein (R12428, EC 2.3.1.181). Catalysed by lipoyl(octanoyl) transferase: lipB.
(4) [Glycine cleavage system H]-N6-octanoyl-L-lysine => Dihydrolipoylprotein. [Glycine cleavage system H]-N6-octanoyl-L-lysine + [Fe-S] cluster scaffold protein carrying a [4Fe-4S]2+ cluster + 2 S-Adenosyl-L-methionine + 2 Reduced [2Fe-2S] ferredoxin + 8 H+ <=> Dihydrolipoylprotein + [Fe-S] cluster scaffold protein + 2 Hydrogen sulfide + 4 Fe2+ + 2 L-Methionine + 2 5'-Deoxyadenosine + 2 Oxidized [2Fe-2S] ferredoxin (R12424, EC 2.8.1.8). Catalysed by lipoyl synthase: lipA.

Cobalamin biosynthesis, aerobic, uroporphyrinogen III => precorrin 2 => cobyrinate a,c-diamide (module M00925, partly present)
(1) Uroporphyrinogen III => Precorrin 2. Reaction R03194 (cysG, hemD), as in step 6 of module M00846.
(2) Precorrin 2 => Precorrin 3A. S-Adenosyl-L-methionine + Precorrin 2 <=> S-Adenosyl-L-homocysteine + Precorrin 3A + H+ (R03948, EC 2.1.1.130). Catalysed by precorrin-2 C20-methyltransferase / precorrin-3B C17-methyltransferase: cobIJ (Rv2066).
(3) Precorrin 3A => Precorrin 3B. Precorrin 3A + Oxygen + NADH + H+ <=> Precorrin 3B + NAD+ + H2O (R05217, EC 1.14.13.83). Catalysed by precorrin-3B synthase: cobG (Rv2064).
(4) Precorrin 3B => Precorrin 4. S-Adenosyl-L-methionine + Precorrin 3B <=> S-Adenosyl-L-homocysteine + Precorrin 4 (R05180, EC 2.1.1.131). Catalysed by precorrin-2 C20-methyltransferase / precorrin-3B C17-methyltransferase: cobIJ.
(5) Precorrin 4 => Precorrin 5. S-Adenosyl-L-methionine + Precorrin 4 <=> S-Adenosyl-L-homocysteine + Precorrin 5 (R05181, EC 2.1.1.133). Catalysed by precorrin-4/cobalt-precorrin-4 C11-methyltransferase: cobM (Rv2071c).
(6) Precorrin 5 => Precorrin 6X. Reaction R05219. No gene is listed for this step.
(7) Precorrin 6X => Precorrin 6Y. Precorrin 6Y + NADP+ <=> Precorrin 6X + NADPH + H+ (R05150, EC 1.3.1.54). Catalysed by precorrin-6A/cobalt-precorrin-6A reductase: cobK (Rv2070c).
(8) Precorrin 6Y => Precorrin 8X. 2 S-Adenosyl-L-methionine + Precorrin 6Y <=> 2 S-Adenosyl-L-homocysteine + Precorrin 8X + CO2 (R05149, EC 2.1.1.132). Catalysed by precorrin-6B C5,15-methyltransferase / cobalt-precorrin-6B C5,C15-methyltransferase: cobL (Rv2072c).
(9) Precorrin 8X <=> Hydrogenobyrinate (R05177, EC 5.4.99.61). Catalysed by precorrin-8X/cobalt-precorrin-8 methylmutase: cobH (Rv2065).
(10) Hydrogenobyrinate => Hydrogenobyrinate a,c diamide. Hydrogenobyrinate + 2 L-Glutamine + 2 ATP + 2 H2O <=> Hydrogenobyrinate a,c diamide + 2 Orthophosphate + 2 L-Glutamate + 2 ADP (R05224, EC 6.3.5.9). Catalysed by cobyrinic acid a,c-diamide synthase: cobB (Rv2848c).
(11) Hydrogenobyrinate a,c diamide => Cob(II)yrinate a,c diamide. Hydrogenobyrinate a,c diamide + Cobalt ion + ATP + H2O <=> Cob(II)yrinate a,c diamide + Orthophosphate + ADP + H+ (R05227, EC 6.6.1.2). Catalysed by cobaltochelatase CobN: cobN (Rv2062c).

Heme biosynthesis, plants and bacteria, glutamate => heme (module M00121, partly present)
(1) L-Glutamate => L-Glutamyl-tRNA(Glu). tRNA(Glu) + L-Glutamate + ATP <=> L-Glutamyl-tRNA(Glu) + Diphosphate + AMP (R05578, EC 6.1.1.17). Catalysed by glutamyl-tRNA synthetase: gltS (Rv2992c).
(2) L-Glutamyl-tRNA(Glu) => (S)-4-Amino-5-oxopentanoate. Reaction R04109 (hemA), as in step 1 of module M00926.
(3) (S)-4-Amino-5-oxopentanoate => 5-Aminolevulinate. Reaction R02272 (hemL), as in step 2 of module M00926.
(4) 5-Aminolevulinate => Porphobilinogen. Reaction R00036 (hemB), as in step 3 of module M00926.
(5) Porphobilinogen => Hydroxymethylbilane. Reaction R00084 (hemC), as in step 4 of module M00926.
(6) Hydroxymethylbilane => Uroporphyrinogen III. Reaction R03165 (Rv0260c, hemD), as in step 5 of module M00926.
(7) Uroporphyrinogen III => Coproporphyrinogen III. Reaction R03197 (hemE), as in step 6 of module M00926.
(8) Coproporphyrinogen III => Protoporphyrinogen IX. Reaction R03220 or R06895. No gene is listed for this step.
(9) Protoporphyrinogen IX => Protoporphyrin. Protoporphyrinogen IX + 3 Oxygen <=> Protoporphyrin + 3 Hydrogen peroxide (R03222, EC 1.3.3.4). Catalysed by protoporphyrinogen/coproporphyrinogen III oxidase: hemY.
(10) Protoporphyrin => Heme. Protoporphyrin + Fe2+ <=> Heme + 2 H+ (R00310, EC 4.98.1.1). Catalysed by protoporphyrin/coproporphyrin ferrochelatase: hemZ.

Riboflavin biosynthesis, plants and bacteria, GTP => riboflavin/FMN/FAD (module M00125, partly present)
(1) GTP => 2,5-Diamino-6-(5-phospho-D-ribosylamino)pyrimidin-4(3H)-one. GTP + 4 H2O <=> Formate + 2,5-Diamino-6-(5-phospho-D-ribosylamino)pyrimidin-4(3H)-one + 2 Orthophosphate (R00425, EC 3.5.4.25). Catalysed by 3,4-dihydroxy 2-butanone 4-phosphate synthase / GTP cyclohydrolase II: ribA2 (Rv1415), ribA1 (Rv1940).
(2) 2,5-Diamino-6-(5-phospho-D-ribosylamino)pyrimidin-4(3H)-one => 5-Amino-6-(5'-phosphoribosylamino)uracil. 2,5-Diamino-6-(5-phospho-D-ribosylamino)pyrimidin-4(3H)-one + H2O <=> 5-Amino-6-(5'-phosphoribosylamino)uracil + Ammonia (R03459, EC 3.5.4.26). Catalysed by diaminohydroxyphosphoribosylaminopyrimidine deaminase / 5-amino-6-(5-phosphoribosylamino)uracil reductase: ribG (Rv1409).
(3) 5-Amino-6-(5'-phosphoribosylamino)uracil => 5-Amino-6-(5'-phospho-D-ribitylamino)uracil. 5-Amino-6-(5'-phospho-D-ribitylamino)uracil + NADP+ <=> 5-Amino-6-(5'-phosphoribosylamino)uracil + NADPH + H+ (R03458, EC 1.1.1.193). Catalysed by diaminohydroxyphosphoribosylaminopyrimidine deaminase / 5-amino-6-(5-phosphoribosylamino)uracil reductase: ribG.
(4) 5-Amino-6-(5'-phospho-D-ribitylamino)uracil => 5-Amino-6-(1-D-ribitylamino)uracil. Reaction R07280. No gene is listed for this step.
(5) New starting compound: D-Ribulose 5-phosphate => L-3,4-Dihydroxybutan-2-one 4-phosphate. D-Ribulose 5-phosphate <=> L-3,4-Dihydroxybutan-2-one 4-phosphate + Formate (R07281, EC 4.1.99.12). Catalysed by 3,4-dihydroxy 2-butanone 4-phosphate synthase / GTP cyclohydrolase II: ribA2, ribA1.
(6) 5-Amino-6-(1-D-ribitylamino)uracil + L-3,4-Dihydroxybutan-2-one 4-phosphate => 6,7-Dimethyl-8-(D-ribityl)lumazine. 5-Amino-6-(1-D-ribitylamino)uracil + L-3,4-Dihydroxybutan-2-one 4-phosphate <=> 6,7-Dimethyl-8-(D-ribityl)lumazine + 2 H2O + Orthophosphate (R04457, EC 2.5.1.78). Catalysed by 6,7-dimethyl-8-ribityllumazine synthase: ribH (Rv1416).
(7) 6,7-Dimethyl-8-(D-ribityl)lumazine => Riboflavin. 2 6,7-Dimethyl-8-(D-ribityl)lumazine <=> Riboflavin + 5-Amino-6-(1-D-ribitylamino)uracil (R00066, EC 2.5.1.9). Catalysed by riboflavin synthase: ribC (Rv1412).
(8) Riboflavin => FMN. ATP + Riboflavin <=> ADP + FMN (R00549, EC 2.7.1.26). Catalysed by riboflavin kinase / FMN adenylyltransferase: ribF (Rv2786c).
(9) FMN => FAD. ATP + FMN <=> Diphosphate + FAD (R00161, EC 2.7.7.2). Catalysed by riboflavin kinase / FMN adenylyltransferase: ribF.

Menaquinone biosynthesis, chorismate (+ polyprenyl-PP) => menaquinol (module M00116, partly present)
(1) Chorismate <=> Isochorismate. Reaction R01717. No gene is listed for this step.
(2) Isochorismate => 2-Succinyl-5-enolpyruvyl-6-hydroxy-3-cyclohexene-1-carboxylate. Isochorismate + 2-Oxoglutarate <=> 2-Succinyl-5-enolpyruvyl-6-hydroxy-3-cyclohexene-1-carboxylate + CO2 (R08165, EC 2.2.1.9). Catalysed by 2-succinyl-5-enolpyruvyl-6-hydroxy-3-cyclohexene-1-carboxylate synthase: menD (Rv0555).
(3) 2-Succinyl-5-enolpyruvyl-6-hydroxy-3-cyclohexene-1-carboxylate => (1R,6R)-6-Hydroxy-2-succinylcyclohexa-2,4-diene-1-carboxylate. Reaction R08166. No gene is listed for this step.
